One subsystem of AGORA2 Staphylococcus aureus M0489, a genome-scale metabolic model of Staphylococcus aureus M0489, version 2.01: 8 reactions and 5 genes.

1. 1-deoxy-D-xylulose 5-phosphate synthase, EC 4.1.3.37
   Glyceraldehyde 3-phosphate + H+ + Pyruvate → CO2 + 1-deoxy-D-xylulose 5-phosphate  (cytosol)

2. geranylgeranyltranstransferase, EC 2.5.1.81
   2-trans,6-trans,10-trans-geranylgeranyl diphosphate(3-) + Isopentenyl diphosphate → all-trans-Pentaprenyl diphosphate + Diphosphate  (cytosol)
   Genes: U1A_RS15475 or U1A_RS15485

3. trans-pentaprenyltranstransferase, EC 2.5.1.90
   Isopentenyl diphosphate + all-trans-Pentaprenyl diphosphate → all-trans-Hexaprenyl diphosphate + Diphosphate  (cytosol)
   Genes: U1A_RS15475 or U1A_RS15485

4. trans-hexaprenyltranstransferase, EC 2.5.1.30
   all-trans-Hexaprenyl diphosphate + Isopentenyl diphosphate → all-trans-Heptaprenyl diphosphate + Diphosphate  (cytosol)
   Genes: U1A_RS15475 and U1A_RS15485

5. all-trans-Heptaprenyltransferase, EC 2.5.1.90
   all-trans-Heptaprenyl diphosphate + Isopentenyl diphosphate → all-trans-Octaprenyl diphosphate + Diphosphate  (cytosol)

6. 2-C-methyl-D-erythritol 4-phosphate cytidylyltransferase, EC 2.7.7.60
   2-C-methyl-D-erythritol 4-phosphate + CTP + H+ → 4-(cytidine 5-diphospho)-2-C-methyl-D-erythritol + Diphosphate  (cytosol)
   Genes: U1A_RS09120 or U1A_RS09140

7. 4-(cytidine 5-diphospho)-2-C-methyl-D-erythritol kinase, EC 2.7.1.148
   4-(cytidine 5-diphospho)-2-C-methyl-D-erythritol + ATP → 2-phospho-4-(cytidine 5-diphospho)-2-C-methyl-D-erythritol + ADP + H+  (cytosol)
   Genes: U1A_RS10450

8. prenyl transferase, EC 2.5.1.30
   Farnesyl diphosphate + 4 Isopentenyl diphosphate → all-trans-Heptaprenyl diphosphate + 4 Diphosphate  (cytosol)

Subsystem: Terpenoid backbone biosynthesis